A KEGG organism pathway
Organism: Oceanobacillus jeddahense (Prokaryotes > Bacteria > Bacilli > Oceanobacillus)
Derived from the reference map by orthology, which does not show that the pathway is active here.
Only part of this genome's gene assignments is listed here. (part 2 of 7)

[Reaction sequence 8]
Step 8: Riboflavin <=> FMN. ATP + Riboflavin <=> ADP + FMN (R00549, EC 2.7.1.26). Catalysed by riboflavin kinase / FMN adenylyltransferase: NP439_15745.
Step 9: FMN <=> FAD. ATP + FMN <=> Diphosphate + FAD (R00161, EC 2.7.7.2). Catalysed by riboflavin kinase / FMN adenylyltransferase: NP439_15745.

[Reaction sequence 9]
Step 1: Oxaloacetate <=> Phosphoenolpyruvate. ATP + Oxaloacetate <=> ADP + Phosphoenolpyruvate + CO2 (R00341, EC 4.1.1.49). Catalysed by phosphoenolpyruvate carboxykinase (ATP): pckA (NP439_17865).
Step 2: Phosphoenolpyruvate <=> 2-Phospho-D-glycerate. Reaction R00658 (eno), as in step 9 of reaction sequence 6.
Step 3: 2-Phospho-D-glycerate <=> 3-Phospho-D-glycerate. Reaction R01518 (NP439_01005, NP439_02715, gpmA, gpmI), as in step 8 of reaction sequence 6.
Step 4: 3-Phospho-D-glycerate <=> 3-Phospho-D-glyceroyl phosphate. Reaction R01512 (NP439_18725), as in step 7 of reaction sequence 6.
Step 5: 3-Phospho-D-glyceroyl phosphate <=> D-Glyceraldehyde 3-phosphate. Reaction R01061 (gap, NP439_11685), as in step 6 of reaction sequence 6. Alternatively: Reaction R01063 (NP439_11685), as in step 6 of reaction sequence 6.
Step 6: D-Glyceraldehyde 3-phosphate <=> Glycerone phosphate. Reaction R01015 (tpiA), as in step 5 of reaction sequence 6.
Step 7: Glycerone phosphate + D-Glyceraldehyde 3-phosphate <=> D-Fructose 1,6-bisphosphate. Reaction R01068 (NP439_22860, NP439_03860, fba), as in step 4 of reaction sequence 6.
Step 8: D-Fructose 1,6-bisphosphate <=> D-Fructose 6-phosphate. D-Fructose 1,6-bisphosphate + H2O <=> D-Fructose 6-phosphate + Orthophosphate (R00762, EC 3.1.3.11). Catalysed by fructose-1,6-bisphosphatase II: glpX (NP439_00685); fructose-1,6-bisphosphatase III: NP439_03750.

[Reaction sequence 10 (genes listed for only part of it)]
Step 1: L-Aspartate <=> 4-Phospho-L-aspartate. ATP + L-Aspartate <=> ADP + 4-Phospho-L-aspartate (R00480, EC 2.7.2.4). Catalysed by aspartate kinase: NP439_12435, dapG (NP439_15690).
Step 2: 4-Phospho-L-aspartate <=> L-Aspartate 4-semialdehyde. L-Aspartate 4-semialdehyde + Orthophosphate + NADP+ <=> 4-Phospho-L-aspartate + NADPH + H+ (R02291, EC 1.2.1.11). Catalysed by aspartate-semialdehyde dehydrogenase: NP439_15695.
Step 3: L-Aspartate 4-semialdehyde <=> (2S,4S)-4-Hydroxy-2,3,4,5-tetrahydrodipicolinate. L-Aspartate 4-semialdehyde + Pyruvate <=> (2S,4S)-4-Hydroxy-2,3,4,5-tetrahydrodipicolinate + H2O (R10147, EC 4.3.3.7). Catalysed by 4-hydroxy-tetrahydrodipicolinate synthase: NP439_02255, NP439_02275, dapA (NP439_14435), dapA (NP439_23580).
Step 4: (2S,4S)-4-Hydroxy-2,3,4,5-tetrahydrodipicolinate <=> 2,3,4,5-Tetrahydrodipicolinate. 2,3,4,5-Tetrahydrodipicolinate + NAD+ + H2O <=> (2S,4S)-4-Hydroxy-2,3,4,5-tetrahydrodipicolinate + NADH + H+ (R04198, EC 1.17.1.8). Catalysed by 4-hydroxy-tetrahydrodipicolinate reductase: dapB (NP439_12940). Alternatively: 2,3,4,5-Tetrahydrodipicolinate + NADP+ + H2O <=> (2S,4S)-4-Hydroxy-2,3,4,5-tetrahydrodipicolinate + NADPH + H+ (R04199, EC 1.17.1.8). Catalysed by 4-hydroxy-tetrahydrodipicolinate reductase: dapB.
Step 5: 2,3,4,5-Tetrahydrodipicolinate <=> N-Acetyl-L-2-amino-6-oxopimelate. 2,3,4,5-Tetrahydrodipicolinate + Acetyl-CoA + H2O <=> N-Acetyl-L-2-amino-6-oxopimelate + CoA (R04364, EC 2.3.1.89). Catalysed by tetrahydrodipicolinate N-acetyltransferase: dapD (NP439_16735).
Step 6: N-Acetyl-L-2-amino-6-oxopimelate <=> N6-Acetyl-LL-2,6-diaminoheptanedioate. Reaction R04467.
Step 7: N6-Acetyl-LL-2,6-diaminoheptanedioate <=> LL-2,6-Diaminoheptanedioate. N6-Acetyl-LL-2,6-diaminoheptanedioate + H2O <=> Acetate + LL-2,6-Diaminoheptanedioate (R02733, EC 3.5.1.47). Catalysed by N-acetyldiaminopimelate deacetylase: NP439_16730.
Step 8: LL-2,6-Diaminoheptanedioate <=> meso-2,6-Diaminoheptanedioate (R02735, EC 5.1.1.7). Catalysed by diaminopimelate epimerase: dapF (NP439_18020).
Step 9: meso-2,6-Diaminoheptanedioate <=> L-Lysine. meso-2,6-Diaminoheptanedioate <=> L-Lysine + CO2 (R00451, EC 4.1.1.20). Catalysed by diaminopimelate decarboxylase: lysA (NP439_12620).

[Reaction sequence 11]
Step 1: L-Glutamyl-tRNA(Glu) <=> (S)-4-Amino-5-oxopentanoate. L-Glutamyl-tRNA(Glu) + NADPH + H+ <=> (S)-4-Amino-5-oxopentanoate + tRNA(Glu) + NADP+ (R04109, EC 1.2.1.70). Catalysed by glutamyl-tRNA reductase: hemA (NP439_12020).
Step 2: (S)-4-Amino-5-oxopentanoate <=> 5-Aminolevulinate. 5-Aminolevulinate <=> (S)-4-Amino-5-oxopentanoate (R02272, EC 5.4.3.8). Catalysed by glutamate-1-semialdehyde 2,1-aminomutase: NP439_08705, NP439_10025, hemL (NP439_12040).
Step 3: 5-Aminolevulinate <=> Porphobilinogen. 2 5-Aminolevulinate <=> Porphobilinogen + 2 H2O (R00036, EC 4.2.1.24). Catalysed by porphobilinogen synthase: hemB (NP439_12035).
Step 4: Porphobilinogen <=> Hydroxymethylbilane. 4 Porphobilinogen + H2O <=> Hydroxymethylbilane + 4 Ammonia (R00084, EC 2.5.1.61). Catalysed by hydroxymethylbilane synthase: hemC (NP439_12025).
Step 5: Hydroxymethylbilane <=> Uroporphyrinogen III. Hydroxymethylbilane <=> Uroporphyrinogen III + H2O (R03165, EC 4.2.1.75). Catalysed by uroporphyrinogen III methyltransferase / synthase: cobA (NP439_18210), cobA (NP439_18525).
Step 6: Uroporphyrinogen III <=> Coproporphyrinogen III. Uroporphyrinogen III <=> Coproporphyrinogen III + 4 CO2 (R03197, EC 4.1.1.37). Catalysed by uroporphyrinogen decarboxylase: hemE (NP439_11310).
Step 7: Coproporphyrinogen III <=> Coproporphyrin III. Coproporphyrinogen III + 3 Oxygen <=> Coproporphyrin III + 3 Hydrogen peroxide (R04178, EC 1.3.3.15). Catalysed by protoporphyrinogen/coproporphyrinogen III oxidase: hemY (NP439_11320).
Step 8: Coproporphyrin III <=> Fe-coproporphyrin III. Fe-coproporphyrin III + 2 H+ <=> Coproporphyrin III + Fe2+ (R11329, EC 4.99.1.9). Catalysed by protoporphyrin/coproporphyrin ferrochelatase: hemH (NP439_11315).
Step 9: Fe-coproporphyrin III <=> Heme. Fe-coproporphyrin III + 2 Hydrogen peroxide <=> Heme + 2 CO2 + 4 H2O (R11522, EC 1.3.98.5). Catalysed by hydrogen peroxide-dependent heme synthase: NP439_21970.

[Reaction sequence 12]
Step 1: ADP <=> dADP. dADP + Thioredoxin disulfide + H2O <=> Thioredoxin + ADP (R02017, EC 1.17.4.1). Catalysed by ribonucleoside-diphosphate reductase alpha chain: NP439_14765, NP439_22295; ribonucleoside-diphosphate reductase beta chain: NP439_22285.
Step 2: dADP <=> dATP. ATP + dADP <=> ADP + dATP (R01137, EC 2.7.4.6). Catalysed by nucleoside-diphosphate kinase: ndk (NP439_12845).
Step 3: New starting compound: GDP <=> dGDP. dGDP + Thioredoxin disulfide + H2O <=> GDP + Thioredoxin (R02019, EC 1.17.4.1). Catalysed by ribonucleoside-diphosphate reductase alpha chain: NP439_14765, NP439_22295; ribonucleoside-diphosphate reductase beta chain: NP439_22285.
Step 4: dGDP <=> dGTP. ATP + dGDP <=> ADP + dGTP (R01857, EC 2.7.4.6). Catalysed by nucleoside-diphosphate kinase: ndk.
Step 5: New starting compound: CDP <=> dCDP. dCDP + Thioredoxin disulfide + H2O <=> Thioredoxin + CDP (R02024, EC 1.17.4.1). Catalysed by ribonucleoside-diphosphate reductase alpha chain: NP439_14765, NP439_22295; ribonucleoside-diphosphate reductase beta chain: NP439_22285.
Step 6: dCDP <=> dCTP. ATP + dCDP <=> ADP + dCTP (R02326, EC 2.7.4.6). Catalysed by nucleoside-diphosphate kinase: ndk.
Step 7: New starting compound: UDP <=> dUDP. dUDP + Thioredoxin disulfide + H2O <=> Thioredoxin + UDP (R02018, EC 1.17.4.1). Catalysed by ribonucleoside-diphosphate reductase alpha chain: NP439_14765, NP439_22295; ribonucleoside-diphosphate reductase beta chain: NP439_22285.
Step 8: dUDP <=> dUTP. ATP + dUDP <=> ADP + dUTP (R02331, EC 2.7.4.6). Catalysed by nucleoside-diphosphate kinase: ndk.

[Reaction sequence 13]
Step 1: GTP <=> Formamidopyrimidine nucleoside triphosphate. GTP + H2O <=> Formamidopyrimidine nucleoside triphosphate (R00428, EC 3.5.4.16). Catalysed by GTP cyclohydrolase IB: folE2 (NP439_14520).
Step 2: Formamidopyrimidine nucleoside triphosphate <=> 2,5-Diaminopyrimidine nucleoside triphosphate. Formamidopyrimidine nucleoside triphosphate + H2O <=> 2,5-Diaminopyrimidine nucleoside triphosphate + Formate (R05046, EC 3.5.4.16). Catalysed by GTP cyclohydrolase IB: folE2.
Step 3: 2,5-Diaminopyrimidine nucleoside triphosphate <=> 2,5-Diamino-6-(5'-triphosphoryl-3',4'-trihydroxy-2'-oxopentyl)-amino-4-oxopyrimidine (R05048, EC 3.5.4.16). Catalysed by GTP cyclohydrolase IB: folE2.
Step 4: 2,5-Diamino-6-(5'-triphosphoryl-3',4'-trihydroxy-2'-oxopentyl)-amino-4-oxopyrimidine <=> 7,8-Dihydroneopterin 3'-triphosphate. 7,8-Dihydroneopterin 3'-triphosphate + H2O <=> 2,5-Diamino-6-(5'-triphosphoryl-3',4'-trihydroxy-2'-oxopentyl)-amino-4-oxopyrimidine (R04639, EC 3.5.4.16). Catalysed by GTP cyclohydrolase IB: folE2.
Step 5: 7,8-Dihydroneopterin 3'-triphosphate <=> 6-Carboxy-5,6,7,8-tetrahydropterin. 7,8-Dihydroneopterin 3'-triphosphate + H2O <=> 6-Carboxy-5,6,7,8-tetrahydropterin + Acetaldehyde + Triphosphate (R09959, EC 4.1.2.50). Catalysed by 6-pyruvoyltetrahydropterin/6-carboxytetrahydropterin synthase: queD (NP439_14065).
Step 6: 6-Carboxy-5,6,7,8-tetrahydropterin <=> 7-Carboxy-7-carbaguanine. 6-Carboxy-5,6,7,8-tetrahydropterin <=> 7-Carboxy-7-carbaguanine + Ammonia (R10002, EC 4.3.99.3). Catalysed by 7-carboxy-7-deazaguanine synthase: queE (NP439_14060).
Step 7: 7-Carboxy-7-carbaguanine <=> 7-Cyano-7-carbaguanine. 2 ATP + Ammonia + 7-Carboxy-7-carbaguanine <=> 2 AMP + 2 Diphosphate + 7-Cyano-7-carbaguanine (R09978, EC 6.3.4.20). Catalysed by 7-cyano-7-deazaguanine synthase: queC (NP439_14070).
Step 8: 7-Cyano-7-carbaguanine <=> 7-Aminomethyl-7-carbaguanine. 7-Aminomethyl-7-carbaguanine + 2 NADP+ <=> 7-Cyano-7-carbaguanine + 2 NADPH + 2 H+ (R07605, EC 1.7.1.13). Catalysed by 7-cyano-7-deazaguanine reductase: queF (NP439_05330).

[Reaction sequence 14 (genes listed for only part of it)]
Step 1: Oxaloacetate + Propanoyl-CoA <=> 2-Methylcitrate. 2-Methylcitrate + CoA <=> Propanoyl-CoA + Oxaloacetate + H2O (R00931, EC 2.3.3.5). Catalysed by 2-methylcitrate synthase: citZ.
Step 2: 2-Methylcitrate <=> 2-Methyl-trans-aconitate. Reaction R11263.
Step 3: 2-Methyl-trans-aconitate <=> (Z)-But-2-ene-1,2,3-tricarboxylate. Reaction R11264.
* Alternative to steps 2-3: 2-Methylcitrate <=> (Z)-But-2-ene-1,2,3-tricarboxylate. 2-Methylcitrate <=> (Z)-But-2-ene-1,2,3-tricarboxylate + H2O (R04424, EC 4.2.1.79). Catalysed by 2-methylcitrate dehydratase: NP439_17625.
Step 4: (Z)-But-2-ene-1,2,3-tricarboxylate <=> (2S,3R)-3-Hydroxybutane-1,2,3-tricarboxylate. (2S,3R)-3-Hydroxybutane-1,2,3-tricarboxylate <=> (Z)-But-2-ene-1,2,3-tricarboxylate + H2O (R04425, EC 4.2.1.99). Catalysed by aconitate hydratase A / 2-methylisocitrate dehydratase: NP439_05855, acnA.
Step 5: (2S,3R)-3-Hydroxybutane-1,2,3-tricarboxylate <=> Succinate. (2S,3R)-3-Hydroxybutane-1,2,3-tricarboxylate <=> Pyruvate + Succinate (R00409, EC 4.1.3.30). Catalysed by methylisocitrate lyase: prpB (NP439_17620).
Step 6: Succinate <=> Fumarate. Reaction R02164 (sdhA, sdhB, NP439_11910), as in step 8 of reaction sequence 2.
Step 7: Fumarate <=> (S)-Malate. Reaction R01082 (fumC), as in step 9 of reaction sequence 2.
Step 8: (S)-Malate <=> Oxaloacetate. Reaction R00342 (mdh), as in step 10 of reaction sequence 2. Alternatively: Reaction R00361 (mqo), as in step 10 of reaction sequence 2.

[Reaction sequence 15]
Step 1: Phosphoenolpyruvate + D-Erythrose 4-phosphate <=> 2-Dehydro-3-deoxy-D-arabino-heptonate 7-phosphate. Phosphoenolpyruvate + D-Erythrose 4-phosphate + H2O <=> 2-Dehydro-3-deoxy-D-arabino-heptonate 7-phosphate + Orthophosphate (R01826, EC 2.5.1.54). Catalysed by 3-deoxy-7-phosphoheptulonate synthase / chorismate mutase: NP439_17465.
Step 2: 2-Dehydro-3-deoxy-D-arabino-heptonate 7-phosphate <=> 3-Dehydroquinate. 2-Dehydro-3-deoxy-D-arabino-heptonate 7-phosphate <=> 3-Dehydroquinate + Orthophosphate (R03083, EC 4.2.3.4). Catalysed by 3-dehydroquinate synthase: aroB (NP439_12860).
Step 3: 3-Dehydroquinate <=> 3-Dehydroshikimate. 3-Dehydroquinate <=> 3-Dehydroshikimate + H2O (R03084, EC 4.2.1.10). Catalysed by 3-dehydroquinate dehydratase I: aroD (NP439_04535).
Step 4: 3-Dehydroshikimate <=> Shikimate. Shikimate + NADP+ <=> 3-Dehydroshikimate + NADPH + H+ (R02413, EC 1.1.1.25). Catalysed by shikimate dehydrogenase: aroE (NP439_15495).
Step 5: Shikimate <=> Shikimate 3-phosphate. ATP + Shikimate <=> ADP + Shikimate 3-phosphate (R02412, EC 2.7.1.71). Catalysed by shikimate kinase: NP439_18765.
Step 6: Shikimate 3-phosphate <=> 5-O-(1-Carboxyvinyl)-3-phosphoshikimate. Phosphoenolpyruvate + Shikimate 3-phosphate <=> Orthophosphate + 5-O-(1-Carboxyvinyl)-3-phosphoshikimate (R03460, EC 2.5.1.19). Catalysed by 3-phosphoshikimate 1-carboxyvinyltransferase: aroA (NP439_02515), aroA (NP439_12880).
Step 7: 5-O-(1-Carboxyvinyl)-3-phosphoshikimate <=> Chorismate. 5-O-(1-Carboxyvinyl)-3-phosphoshikimate <=> Chorismate + Orthophosphate (R01714, EC 4.2.3.5). Catalysed by chorismate synthase: aroC (NP439_12855).

[Reaction sequence 16]
Step 1: D-Fructose 6-phosphate <=> D-Glucosamine 6-phosphate. L-Glutamine + D-Fructose 6-phosphate <=> L-Glutamate + D-Glucosamine 6-phosphate (R00768, EC 2.6.1.16). Catalysed by glutamine---fructose-6-phosphate transaminase (isomerizing): glmS (NP439_01545).
Step 2: D-Glucosamine 6-phosphate <=> alpha-D-Glucosamine 1-phosphate. alpha-D-Glucosamine 1-phosphate <=> D-Glucosamine 6-phosphate (R02060, EC 5.4.2.10). Catalysed by phosphoglucosamine mutase: glmM (NP439_01515).
Step 3: alpha-D-Glucosamine 1-phosphate <=> N-Acetyl-alpha-D-glucosamine 1-phosphate. Acetyl-CoA + alpha-D-Glucosamine 1-phosphate <=> CoA + N-Acetyl-alpha-D-glucosamine 1-phosphate (R05332, EC 2.3.1.157). Catalysed by bifunctional UDP-N-acetylglucosamine pyrophosphorylase / glucosamine-1-phosphate N-acetyltransferase: glmU (NP439_00330).
Step 4: N-Acetyl-alpha-D-glucosamine 1-phosphate <=> UDP-N-acetyl-alpha-D-glucosamine. UTP + N-Acetyl-alpha-D-glucosamine 1-phosphate <=> Diphosphate + UDP-N-acetyl-alpha-D-glucosamine (R00416, EC 2.7.7.23). Catalysed by bifunctional UDP-N-acetylglucosamine pyrophosphorylase / glucosamine-1-phosphate N-acetyltransferase: glmU.
Step 5: UDP-N-acetyl-alpha-D-glucosamine <=> UDP-N-acetyl-3-(1-carboxyvinyl)-D-glucosamine. Phosphoenolpyruvate + UDP-N-acetyl-alpha-D-glucosamine <=> UDP-N-acetyl-3-(1-carboxyvinyl)-D-glucosamine + Orthophosphate (R00660, EC 2.5.1.7). Catalysed by UDP-N-acetylglucosamine 1-carboxyvinyltransferase: murA (NP439_21620), NP439_21790.
Step 6: UDP-N-acetyl-3-(1-carboxyvinyl)-D-glucosamine <=> UDP-N-acetylmuramate. UDP-N-acetylmuramate + NAD+ <=> UDP-N-acetyl-3-(1-carboxyvinyl)-D-glucosamine + NADH + H+ (R03191, EC 1.3.1.98). Catalysed by UDP-N-acetylmuramate dehydrogenase: murB (NP439_05325). Alternatively: UDP-N-acetylmuramate + NADP+ <=> UDP-N-acetyl-3-(1-carboxyvinyl)-D-glucosamine + NADPH + H+ (R03192, EC 1.3.1.98). Catalysed by UDP-N-acetylmuramate dehydrogenase: murB.

[Reaction sequence 17]
Step 1: Chorismate <=> Anthranilate. Chorismate + Ammonia <=> Anthranilate + Pyruvate + H2O (R00985, EC 4.1.3.27). Catalysed by anthranilate synthase component I: trpE (NP439_05095); anthranilate synthase component II: NP439_05090, NP439_06315. Alternatively: Chorismate + L-Glutamine <=> Anthranilate + Pyruvate + L-Glutamate (R00986, EC 4.1.3.27). Catalysed by anthranilate synthase component I: trpE; anthranilate synthase component II: NP439_05090, NP439_06315.
Step 2: Anthranilate <=> N-(5-Phospho-D-ribosyl)anthranilate. N-(5-Phospho-D-ribosyl)anthranilate + Diphosphate <=> Anthranilate + 5-Phospho-alpha-D-ribose 1-diphosphate (R01073, EC 2.4.2.18). Catalysed by anthranilate phosphoribosyltransferase: trpD (NP439_05085).
Step 3: N-(5-Phospho-D-ribosyl)anthranilate <=> 1-(2-Carboxyphenylamino)-1-deoxy-D-ribulose 5-phosphate (R03509, EC 5.3.1.24). Catalysed by phosphoribosylanthranilate isomerase: NP439_05075.
Step 4: 1-(2-Carboxyphenylamino)-1-deoxy-D-ribulose 5-phosphate <=> Indoleglycerol phosphate. 1-(2-Carboxyphenylamino)-1-deoxy-D-ribulose 5-phosphate <=> Indoleglycerol phosphate + CO2 + H2O (R03508, EC 4.1.1.48). Catalysed by indole-3-glycerol phosphate synthase: trpC (NP439_05080).
Step 5: Indoleglycerol phosphate <=> L-Tryptophan. L-Serine + Indoleglycerol phosphate <=> L-Tryptophan + D-Glyceraldehyde 3-phosphate + H2O (R02722, EC 4.2.1.20). Catalysed by tryptophan synthase alpha chain: trpA (NP439_05065); tryptophan synthase beta chain: trpB (NP439_05070).

[Reaction sequence 18]
Step 1: L-Glutamate <=> N-Acetyl-L-glutamate. Acetyl-CoA + L-Glutamate <=> CoA + N-Acetyl-L-glutamate (R00259, EC 2.3.1.1). Catalysed by glutamate N-acetyltransferase / amino-acid N-acetyltransferase: argJ (NP439_10880).
Step 2: N-Acetyl-L-glutamate <=> N-Acetyl-L-glutamate 5-phosphate. ATP + N-Acetyl-L-glutamate <=> ADP + N-Acetyl-L-glutamate 5-phosphate (R02649, EC 2.7.2.8). Catalysed by acetylglutamate kinase: argB (NP439_10885).
Step 3: N-Acetyl-L-glutamate 5-phosphate <=> N-Acetyl-L-glutamate 5-semialdehyde. N-Acetyl-L-glutamate 5-semialdehyde + Orthophosphate + NADP+ <=> N-Acetyl-L-glutamate 5-phosphate + NADPH + H+ (R03443, EC 1.2.1.38). Catalysed by N-acetyl-gamma-glutamyl-phosphate reductase: argC (NP439_10875).
Step 4: N-Acetyl-L-glutamate 5-semialdehyde <=> N-Acetylornithine. N-Acetylornithine + 2-Oxoglutarate <=> N-Acetyl-L-glutamate 5-semialdehyde + L-Glutamate (R02283, EC 2.6.1.11). Catalysed by acetylornithine/N-succinyldiaminopimelate aminotransferase: NP439_10890.
Step 5: N-Acetylornithine <=> L-Ornithine. N-Acetylornithine + H2O <=> Acetate + L-Ornithine (R00669, EC 3.5.1.16). Catalysed by acetylornithine deacetylase: NP439_03310. Alternatively: N-Acetylornithine + L-Glutamate <=> L-Ornithine + N-Acetyl-L-glutamate (R02282, EC 2.3.1.35). Catalysed by glutamate N-acetyltransferase / amino-acid N-acetyltransferase: argJ.

[Reaction sequence 19]
Step 1: L-Aspartate <=> 4-Phospho-L-aspartate. Reaction R00480 (NP439_12435, dapG), as in step 1 of reaction sequence 10.
Step 2: 4-Phospho-L-aspartate <=> L-Aspartate 4-semialdehyde. Reaction R02291 (NP439_15695), as in step 2 of reaction sequence 10.
Step 3: L-Aspartate 4-semialdehyde <=> L-Homoserine. L-Homoserine + NAD+ <=> L-Aspartate 4-semialdehyde + NADH + H+ (R01773, EC 1.1.1.3). Catalysed by homoserine dehydrogenase: NP439_04700. Alternatively: L-Homoserine + NADP+ <=> L-Aspartate 4-semialdehyde + NADPH + H+ (R01775, EC 1.1.1.3). Catalysed by homoserine dehydrogenase: NP439_04700.
Step 4: L-Homoserine <=> O-Phospho-L-homoserine. ATP + L-Homoserine <=> ADP + O-Phospho-L-homoserine (R01771, EC 2.7.1.39). Catalysed by homoserine kinase: thrB (NP439_04690).
Step 5: O-Phospho-L-homoserine <=> L-Threonine. O-Phospho-L-homoserine + H2O <=> L-Threonine + Orthophosphate (R01466, EC 4.2.3.1). Catalysed by threonine synthase: thrC (NP439_04695).

[Reaction sequence 20]
Step 1: IMP <=> Xanthosine 5'-phosphate. IMP + NAD+ + H2O <=> Xanthosine 5'-phosphate + NADH + H+ (R01130, EC 1.1.1.205). Catalysed by IMP dehydrogenase: guaB (NP439_00050).
Step 2: Xanthosine 5'-phosphate <=> GMP. ATP + Xanthosine 5'-phosphate + Ammonia <=> AMP + Diphosphate + GMP (R01230, EC 6.3.5.2). Catalysed by GMP synthase (glutamine-hydrolysing): guaA (NP439_06380). Alternatively: ATP + Xanthosine 5'-phosphate + L-Glutamine + H2O <=> AMP + Diphosphate + GMP + L-Glutamate (R01231, EC 6.3.5.2). Catalysed by GMP synthase (glutamine-hydrolysing): guaA.
Step 3: GMP <=> GDP. ATP + GMP <=> ADP + GDP (R00332, EC 2.7.4.8). Catalysed by guanylate kinase: gmk (NP439_16230).
Step 4: GDP <=> GTP. ATP + GDP <=> ADP + GTP (R00330, EC 2.7.4.6). Catalysed by nucleoside-diphosphate kinase: ndk.

[Reaction sequence 21]
Step 1: UMP <=> UDP. ATP + UMP <=> ADP + UDP (R00158, EC 2.7.4.22). Catalysed by uridylate kinase: pyrH (NP439_15820).
Step 2: UDP <=> UTP. ATP + UDP <=> ADP + UTP (R00156, EC 2.7.4.6). Catalysed by nucleoside-diphosphate kinase: ndk.
Step 3: UTP <=> CTP. ATP + UTP + Ammonia <=> ADP + Orthophosphate + CTP (R00571, EC 6.3.4.2). Catalysed by CTP synthase: NP439_21820. Alternatively: ATP + UTP + L-Glutamine + H2O <=> ADP + Orthophosphate + CTP + L-Glutamate (R00573, EC 6.3.4.2). Catalysed by CTP synthase: NP439_21820.
Step 4: CTP <=> CDP. ATP + CDP <=> ADP + CTP (R00570, EC 2.7.4.6). Catalysed by nucleoside-diphosphate kinase: ndk.

[Reaction sequence 22]
Step 1: L-Aspartate <=> 4-Phospho-L-aspartate. Reaction R00480 (NP439_12435, dapG), as in step 1 of reaction sequence 10.
Step 2: 4-Phospho-L-aspartate <=> L-Aspartate 4-semialdehyde. Reaction R02291 (NP439_15695), as in step 2 of reaction sequence 10.
Step 3: L-Aspartate 4-semialdehyde <=> L-2,4-Diaminobutanoate. L-Glutamate + L-Aspartate 4-semialdehyde <=> 2-Oxoglutarate + L-2,4-Diaminobutanoate (R06977, EC 2.6.1.76). Catalysed by diaminobutyrate-2-oxoglutarate transaminase: ectB (NP439_10230).
Step 4: L-2,4-Diaminobutanoate <=> N(gamma)-Acetyldiaminobutyrate. L-2,4-Diaminobutanoate + Acetyl-CoA <=> N(gamma)-Acetyldiaminobutyrate + CoA (R06978, EC 2.3.1.178). Catalysed by L-2,4-diaminobutyric acid acetyltransferase: ectA (NP439_10235).
Step 5: N(gamma)-Acetyldiaminobutyrate <=> Ectoine. N(gamma)-Acetyldiaminobutyrate <=> H2O + Ectoine (R06979, EC 4.2.1.108). Catalysed by L-ectoine synthase: NP439_10225.

[Reaction sequence 23]
Step 1: L-Valine <=> 3-Methyl-2-oxobutanoic acid. Reaction R01214 (NP439_19595), as in step 5 of reaction sequence 4.
Step 2: 3-Methyl-2-oxobutanoic acid <=> 2-Dehydropantoate. 5,10-Methylenetetrahydrofolate + 3-Methyl-2-oxobutanoic acid + H2O <=> Tetrahydrofolate + 2-Dehydropantoate (R01226, EC 2.1.2.11). Catalysed by 3-methyl-2-oxobutanoate hydroxymethyltransferase: panB (NP439_22890).
Step 3: 2-Dehydropantoate <=> (R)-Pantoate. (R)-Pantoate + NADP+ <=> 2-Dehydropantoate + NADPH + H+ (R02472, EC 1.1.1.169). Catalysed by 2-dehydropantoate 2-reductase: NP439_22885.
Step 4: New starting compound: L-Aspartate <=> beta-Alanine. L-Aspartate <=> beta-Alanine + CO2 (R00489, EC 4.1.1.11). Catalysed by aspartate 1-decarboxylase: NP439_22900.
Step 5: (R)-Pantoate + beta-Alanine <=> Pantothenate. ATP + (R)-Pantoate + beta-Alanine <=> AMP + Diphosphate + Pantothenate (R02473, EC 6.3.2.1). Catalysed by pantoate--beta-alanine ligase: panC (NP439_22895).

[Reaction sequence 24]
Step 1: Pantothenate <=> D-4'-Phosphopantothenate. ATP + Pantothenate <=> ADP + D-4'-Phosphopantothenate (R03018, EC 2.7.1.33). Catalysed by type III pantothenate kinase: NP439_00435.
Step 2: D-4'-Phosphopantothenate <=> (R)-4'-Phosphopantothenoyl-L-cysteine. CTP + D-4'-Phosphopantothenate + L-Cysteine <=> CMP + Diphosphate + (R)-4'-Phosphopantothenoyl-L-cysteine (R04231, EC 6.3.2.5). Catalysed by phosphopantothenoylcysteine decarboxylase / phosphopantothenate---cysteine ligase: coaBC (NP439_16220).
Step 3: (R)-4'-Phosphopantothenoyl-L-cysteine <=> Pantetheine 4'-phosphate. (R)-4'-Phosphopantothenoyl-L-cysteine <=> Pantetheine 4'-phosphate + CO2 (R03269, EC 4.1.1.36). Catalysed by phosphopantothenoylcysteine decarboxylase / phosphopantothenate---cysteine ligase: coaBC.
Step 4: Pantetheine 4'-phosphate <=> Dephospho-CoA. ATP + Pantetheine 4'-phosphate <=> Diphosphate + Dephospho-CoA (R03035, EC 2.7.7.3). Catalysed by pantetheine-phosphate adenylyltransferase: coaD (NP439_16505).
Step 5: Dephospho-CoA <=> CoA. ATP + Dephospho-CoA <=> ADP + CoA (R00130, EC 2.7.1.24). Catalysed by dephospho-CoA kinase: coaE (NP439_11680).

[Reaction sequence 25]
Step 1: IMP <=> N6-(1,2-Dicarboxyethyl)-AMP. GTP + IMP + L-Aspartate <=> GDP + Orthophosphate + N6-(1,2-Dicarboxyethyl)-AMP (R01135, EC 6.3.4.4). Catalysed by adenylosuccinate synthase: NP439_24290.
Step 2: N6-(1,2-Dicarboxyethyl)-AMP <=> AMP. N6-(1,2-Dicarboxyethyl)-AMP <=> Fumarate + AMP (R01083, EC 4.3.2.2). Catalysed by adenylosuccinate lyase: purB.
Step 3: AMP <=> ADP. ATP + AMP <=> 2 ADP (R00127, EC 2.7.4.3). Catalysed by adenylate kinase: NP439_00800.
Step 4: ADP <=> ATP. ATP + NDP <=> ADP + Nucleoside triphosphate (R00331, EC 2.7.4.6). Catalysed by nucleoside-diphosphate kinase: ndk.

[Reaction sequence 26]
Step 1: Sulfate <=> Adenylyl sulfate. ATP + Sulfate <=> Diphosphate + Adenylyl sulfate (R00529, EC 2.7.7.4). Catalysed by sulfate adenylyltransferase: sat (NP439_10410), sat (NP439_18235).
Step 2: Adenylyl sulfate <=> 3'-Phosphoadenylyl sulfate. ATP + Adenylyl sulfate <=> ADP + 3'-Phosphoadenylyl sulfate (R00509, EC 2.7.1.25). Catalysed by adenylylsulfate kinase: cysC (NP439_10420), cysC (NP439_18225).
Step 3: 3'-Phosphoadenylyl sulfate <=> Sulfite. Thioredoxin + 3'-Phosphoadenylyl sulfate <=> Thioredoxin disulfide + Sulfite + Adenosine 3',5'-bisphosphate (R02021, EC 1.8.4.8). Catalysed by phosphoadenosine phosphosulfate reductase: NP439_18240.
Step 4: Sulfite <=> Hydrogen sulfide. Hydrogen sulfide + 3 NADP+ + 3 H2O <=> Sulfite + 3 NADPH + 3 H+ (R00858, EC 1.8.1.2). Catalysed by sulfite reductase (NADPH) flavoprotein alpha-component: NP439_18220; sulfite reductase (NADPH) hemoprotein beta-component: cysI (NP439_18215).

[Reaction sequence 27]
Step 1: Glycine + Lipoylprotein <=> [Protein]-S8-aminomethyldihydrolipoyllysine + CO2 (R03425, EC 1.4.4.2). Catalysed by glycine cleavage system P protein (glycine dehydrogenase) subunit 1: gcvPA (NP439_14780); glycine cleavage system P protein (glycine dehydrogenase) subunit 2: gcvPB (NP439_14775).
Step 2: [Protein]-S8-aminomethyldihydrolipoyllysine + Tetrahydrofolate <=> Dihydrolipoylprotein + 5,10-Methylenetetrahydrofolate + Ammonia (R04125, EC 2.1.2.10). Catalysed by glycine cleavage system T protein (aminomethyltransferase): gcvT (NP439_14785).
Step 3: Dihydrolipoylprotein <=> Lipoylprotein. Dihydrolipoylprotein + NAD+ <=> Lipoylprotein + NADH + H+ (R03815, EC 1.8.1.4). Catalysed by dihydrolipoyl dehydrogenase: lpdA.
Step 4: From the substrate of step 2: Glycine + Tetrahydrofolate <=> Ammonia + 5,10-Methylenetetrahydrofolate. Glycine + Tetrahydrofolate + NAD+ <=> 5,10-Methylenetetrahydrofolate + Ammonia + CO2 + NADH + H+ (R01221, EC 1.4.1.27). Catalysed by glycine cleavage system P protein (glycine dehydrogenase) subunit 1: gcvPA; glycine cleavage system P protein (glycine dehydrogenase) subunit 2: gcvPB; dihydrolipoyl dehydrogenase: lpdA; glycine cleavage system T protein (aminomethyltransferase): gcvT; glycine cleavage system H protein: gcvH (NP439_18300).

[Reaction sequence 28]
Step 1: 3-Methyl-2-oxobutanoic acid + Acetyl-CoA <=> alpha-Isopropylmalate. alpha-Isopropylmalate + CoA <=> Acetyl-CoA + 3-Methyl-2-oxobutanoic acid + H2O (R01213, EC 2.3.3.13). Catalysed by 2-isopropylmalate synthase: NP439_08255, NP439_19555.
Step 2: alpha-Isopropylmalate => (2R,3S)-3-Isopropylmalate. alpha-Isopropylmalate <=> 2-Isopropylmaleate + H2O (R03968, EC 4.2.1.33). Catalysed by 3-isopropylmalate/(R)-2-methylmalate dehydratase large subunit: leuC (NP439_19545), NP439_20870; 3-isopropylmalate/(R)-2-methylmalate dehydratase small subunit: leuD (NP439_19540), NP439_20865. Then: (2R,3S)-3-Isopropylmalate <=> 2-Isopropylmaleate + H2O (R04001, EC 4.2.1.33). Catalysed by 3-isopropylmalate/(R)-2-methylmalate dehydratase large subunit: leuC, NP439_20870; 3-isopropylmalate/(R)-2-methylmalate dehydratase small subunit: leuD, NP439_20865.
Step 3: (2R,3S)-3-Isopropylmalate <=> 4-Methyl-2-oxopentanoate. (2R,3S)-3-Isopropylmalate + NAD+ <=> (2S)-2-Isopropyl-3-oxosuccinate + NADH + H+ (R04426, EC 1.1.1.85). Catalysed by 3-isopropylmalate dehydrogenase: leuB (NP439_19550). Then: 4-Methyl-2-oxopentanoate + CO2 <=> (2S)-2-Isopropyl-3-oxosuccinate (R01652). Non-enzymatic.

[Reaction sequence 29 (genes listed for only part of it)]
Step 1: D-Glucose 1-phosphate <=> UDP-glucose. UTP + D-Glucose 1-phosphate <=> Diphosphate + UDP-glucose (R00289, EC 2.7.7.9). Catalysed by UTP--glucose-1-phosphate uridylyltransferase: galU (NP439_21455).
Step 2: UDP-glucose <=> Amylose. Reaction R00292.
Step 3: From the substrate of step 1: D-Glucose 1-phosphate <=> ADP-glucose. ATP + D-Glucose 1-phosphate <=> Diphosphate + ADP-glucose (R00948, EC 2.7.7.27). Catalysed by glucose-1-phosphate adenylyltransferase: NP439_03580, NP439_03585.
Step 4: ADP-glucose <=> Amylose. ADP-glucose + Amylose <=> ADP + Amylose (R02421, EC 2.4.1.21). Catalysed by starch synthase: glgA (NP439_03595).
Step 5: Amylose <=> Starch (R02110, EC 2.4.1.18). Catalysed by 1,4-alpha-glucan branching enzyme: glgB (NP439_03575).

[Reaction sequence 30]
Step 1: L-Ornithine <=> L-Glutamate 5-semialdehyde. L-Ornithine + 2-Oxoglutarate <=> L-Glutamate 5-semialdehyde + L-Glutamate (R00667, EC 2.6.1.13). Catalysed by ornithine--oxo-acid transaminase: NP439_17660.
Step 2: L-Glutamate 5-semialdehyde <=> (S)-1-Pyrroline-5-carboxylate. L-Glutamate 5-semialdehyde <=> (S)-1-Pyrroline-5-carboxylate + H2O (R03314). Non-enzymatic.
Step 3: (S)-1-Pyrroline-5-carboxylate <=> L-Proline. L-Proline + NAD+ <=> (S)-1-Pyrroline-5-carboxylate + NADH + H+ (R01248, EC 1.5.1.2). Catalysed by pyrroline-5-carboxylate reductase: proC (NP439_00080). Alternatively: L-Proline + NADP+ <=> (S)-1-Pyrroline-5-carboxylate + NADPH + H+ (R01251, EC 1.5.1.2). Catalysed by pyrroline-5-carboxylate reductase: proC.
Step 4: L-Proline <=> (S)-1-Pyrroline-5-carboxylate. L-Proline + Quinone <=> (S)-1-Pyrroline-5-carboxylate + Hydroquinone (R01253, EC 1.5.5.2). Catalysed by proline dehydrogenase: NP439_11575.

[Reaction sequence 31]
Step 1: 5-(2-Hydroxyethyl)-4-methylthiazole <=> 4-Methyl-5-(2-phosphooxyethyl)thiazole. ATP + 5-(2-Hydroxyethyl)-4-methylthiazole <=> ADP + 4-Methyl-5-(2-phosphooxyethyl)thiazole (R04448, EC 2.7.1.50). Catalysed by hydroxyethylthiazole kinase: thiM (NP439_04735).
Step 2: New starting compound: 4-Amino-5-hydroxymethyl-2-methylpyrimidine <=> 4-Amino-2-methyl-5-(phosphooxymethyl)pyrimidine. ATP + 4-Amino-5-hydroxymethyl-2-methylpyrimidine <=> ADP + 4-Amino-2-methyl-5-(phosphooxymethyl)pyrimidine (R03471, EC 2.7.1.49). Catalysed by hydroxymethylpyrimidine/phosphomethylpyrimidine kinase: thiD (NP439_04740).
Step 3: 4-Amino-2-methyl-5-(phosphooxymethyl)pyrimidine <=> 4-Amino-5-hydroxymethyl-2-methylpyrimidine diphosphate. ATP + 4-Amino-2-methyl-5-(phosphooxymethyl)pyrimidine <=> ADP + 4-Amino-5-hydroxymethyl-2-methylpyrimidine diphosphate (R04509, EC 2.7.4.7). Catalysed by hydroxymethylpyrimidine/phosphomethylpyrimidine kinase: thiD.

This pathway is Metabolic pathways - Oceanobacillus jeddahense.
KEGG pathway ojd01100
